L-lysine biosynthesis VI in Megasphaera sp. MJR8396C
Subsystem of 2775506928_genes (wtscott31/megasphaera-mjr8396c-gem), a genome-scale metabolic model of Megasphaera sp. MJR8396C. It holds 8 reactions and 7 genes.

- ATP + L-Aspartate <=> ADP + 4-Phospho-L-aspartate in the cytosol. ATP:L-aspartate 4-phosphotransferase (EC 2.7.2.4), encoded by 2776381685.
- Phosphate + NADP + L-Aspartate4-semialdehyde <=> H+ + NADPH + 4-Phospho-L-aspartate in the cytosol. L-Aspartate-4-semialdehyde:NADP+ oxidoreductase (phosphorylating) (EC 1.2.1.11), encoded by 2776382501.
- Pyruvate + L-Aspartate4-semialdehyde => H2O + H+ + (2S,4S)-4-Hydroxy-2,3,4,5-tetrahydrodipicolinate in the cytosol. L-Aspartate-4-semialdehyde hydro-lyase (adding pyruvate and cyclizing) (EC 4.3.3.7), encoded by 2776382502.
- H+ + NADH + (2S,4S)-4-Hydroxy-2,3,4,5-tetrahydrodipicolinate => H2O + NAD + tetrahydrodipicolinate in the cytosol. 2,3,4,5-Tetrahydrodipicolinate:NAD+ oxidoreductase (EC 1.17.1.8), encoded by 2776382500.
- 2-Oxoglutarate + LL-2,6-Diaminopimelate <=> H2O + H+ + L-Glutamate + tetrahydrodipicolinate in the cytosol. LL-2,6-diaminoheptanedioate:2-oxoglutarate aminotransferase (EC 2.6.1.83), encoded by 2776382331 or 2776383065.
- H+ + NADPH + (2S,4S)-4-Hydroxy-2,3,4,5-tetrahydrodipicolinate => H2O + NADP + tetrahydrodipicolinate in the cytosol. 2,3,4,5-Tetrahydrodipicolinate:NADP+ oxidoreductase (EC 1.17.1.8), encoded by 2776382500.
- LL-2,6-Diaminopimelate <=> meso-2,6-Diaminopimelate in the cytosol. LL-2,6-Diaminoheptanedioate 2-epimerase (EC 5.1.1.7), encoded by 2776381979.
- H+ + meso-2,6-Diaminopimelate => CO2 + L-Lysine in the cytosol. meso-2,6-diaminoheptanedioate carboxy-lyase (L-lysine-forming) (EC 4.1.1.20), no gene assigned.